286138.0 (lanl/friendlyNets): molybdenum cofactor biosynthesis
Organism: uncultured Dorea sp.
4 reactions and 6 genes.
The model file names no subsystems; reactions are grouped by the subsystem or pathway that their identifiers have in BiGG, VMH, KEGG or MetaCyc, so a group may be only a fragment of its pathway.

1. rxn45425_c0, EC 4.1.99.22
   A(H2) + S-Adenosyl-L-methionine + GTP <-> 5'-Deoxyadenosine + an oxidized electron carrier + (8S)-3',8-cyclo-7,8-dihydroguanosine 5'-triphosphate + L-Methionine + H+  (cytosol)
   Genes: SCH70472.1

2. rxn45996_c0, EC 4.6.1.17
   H2O + (8S)-3',8-cyclo-7,8-dihydroguanosine 5'-triphosphate <-> 8-amino-2,12,12-trihydroxy-4,4a,5a,6,9,10,11,11a,12,12a-decahydro-[1,3,2]dioxaphosphinino[4',5':5,6]pyrano[3,2-g]pteridine 2-oxide + PPi  (cytosol)
   Genes: SCH70617.1

3. ATP:molybdopterin adenylyltransferase (rxn16574_c0), EC 2.7.7.75
   Molybdopterin + ATP <-> PPi + 5'-O-{[({[(5aR,8R,9aR)-2-amino-4-oxo-6-sulfanyl-7-sulfido-3,5,5a,8,9a,10-hexahydro-4H-pyrano[3,2-g]pteridin-8-yl]methoxy}phosphinato)oxy]phosphinato}adenosine  (cytosol)
   Genes: SCH06663.1 or SCH70437.1

4. adenylyl-molybdopterin:molybdate molybdate transferase (AMP-forming) (rxn16583_c0), EC 2.10.1.1
   Molybdate + 5'-O-{[({[(5aR,8R,9aR)-2-amino-4-oxo-6-sulfanyl-7-sulfido-3,5,5a,8,9a,10-hexahydro-4H-pyrano[3,2-g]pteridin-8-yl]methoxy}phosphinato)oxy]phosphinato}adenosine + H+ -> Mo-molybdopterin + H2O + AMP  (cytosol)
   Genes: SCH70528.1 or SCH35478.1

Genes: SCH70472.1, SCH70617.1, SCH70528.1, SCH35478.1, SCH06663.1, SCH70437.1